Nucleotide interconversion in Escherichia coli 174750
Subsystem of AGORA2 Escherichia coli 174750, a genome-scale metabolic model of Escherichia coli 174750, version 2.01. It holds 85 reactions and 75 genes.

- 2,3-cyclic UMP(1-) + H2O -> 3-UMP(2-) + H+ in the cytosol. 2,3-Cyclic UMP 3-nucleotidohydrolase (EC 3.1.4.16), encoded by EC174750_RS01060. MetaNetX MNXR34.
- 2,3-Cyclic CMP + H2O -> 3-cmp + H+ in the cytosol. 2,3-Cyclic CMP 3-nucleotidohydrolase (EC 3.1.4.16), encoded by EC174750_RS01060. MetaNetX MNXR35.
- 2,3-Cyclic AMP + H2O -> 3-AMP(2-) + H+ in the cytosol. 2,3-Cyclic AMP 3-nucleotidohydrolase (EC 3.1.4.16), encoded by EC174750_RS01060. MetaNetX MNXR36.
- 2,3-Cyclic GMP + H2O -> 3-GMP + H+ in the cytosol. 2,3-Cyclic GMP 3-nucleotidohydrolase (EC 3.1.4.16), encoded by EC174750_RS01060. MetaNetX MNXR37.
- AMP + ATP <-> 2 ADP in the cytosol. Adenylate Kinase (EC 2.7.4.3), encoded by 1125634.3.982_17.peg. Rhea 12976; KEGG R00127; MetaNetX MNXR95450.
- AMP + triphosphate(5-) <-> ADP + Diphosphate in the cytosol. adenylate kinase (Inorganic triphosphate) (EC 2.7.4.3), encoded by EC174750_RS19765 or WP_001220233.1. MetaNetX MNXR480.
- AMP + GTP <-> ADP + GDP in the cytosol. Adentylate Kinase (GTP) (EC 2.7.4.10, 2.7.4.4), encoded by 1125634.3.982_17.peg. MetaNetX MNXR95452.
- ATP -> 3,5-cyclic AMP(1-) + Diphosphate in the cytosol. Adenylate Cyclase (EC 4.6.1.1), encoded by (WP_000281668.1 or EC174750_RS03085 or EC174750_RS06820) or (WP_000281668.1 or EC174750_RS06820 or EC174750_RS03085). Rhea 15392; KEGG R00089; MetaNetX MNXR95444.
- 3,5-cyclic AMP(1-) + H2O -> AMP + H+ in the cytosol. 3, 5-Cyclic-Nucleotide Phosphodiesterase (EC 3.1.4.17, 3.1.4.53), encoded by EC174750_RS06925. Rhea 25280; KEGG R00191; MetaNetX MNXR95886.
- ADPribose + H2O -> AMP + 2 H+ + alpha-D-Ribose 5-phosphate in the cytosol. ADPribose Diphosphatase (EC 3.6.1.13), encoded by EC174750_RS06915 or WP_000917117.1. MetaNetX MNXR95480.
- AMP + H2O -> Adenine + alpha-D-Ribose 5-phosphate in the cytosol. AMP nucleosidase (EC 3.2.2.4), encoded by WP_001060244.1 or EC174750_RS12800. MetaNetX MNXR68363.
- Adenine + H2O + H+ -> Hypoxanthine + Ammonium in the cytosol. adenine deaminase (EC 3.5.4.2), encoded by EC174750_RS03735 or WP_004019078.1. Rhea 23691; KEGG R01244; MetaNetX MNXR95443.
- H2O + Hypoxanthine + NAD+ -> H+ + NADH + Xanthine in the cytosol. hypoxanthine dehydrogenase (EC 1.17.1.4), encoded by EC174750_RS20635 or EC174750_RS07985 or EC174750_RS07980 or EC174750_RS07975. Rhea 24673; KEGG R01768; MetaNetX MNXR100747.
- phosphate + xanthosine <-> alpha-D-Ribose 1-phosphate + Xanthine in the cytosol. Purine-Nucleoside Phosphorylase (Xanthosine) (EC 2.4.2.-, 2.4.2.1), encoded by EC174750_RS00165 or EC174750_RS10215 or (WP_000224877.1 or WP_004017300.1). Rhea 27641; KEGG R02297; MetaNetX MNXR103349.
- Adenosine + phosphate <-> Adenine + alpha-D-Ribose 1-phosphate in the cytosol. Purine-Nucleoside Phosphorylase (Adenosine) (EC 2.4.2.1), encoded by EC174750_RS00165 or EC174750_RS10215 or (WP_004017300.1 or WP_000224877.1). Rhea 27645; KEGG R01561; MetaNetX MNXR103343.
- P(1),P(4)-bis(5-adenosyl) tetraphosphate(4-) + H2O -> 2 ADP + 2 H+ in the cytosol. Ap4A hydrolase (EC 3.6.1.41), encoded by EC174750_RS21615. MetaNetX MNXR734.
- H2O + adenosine 3,5-bismonophosphate(4-) -> AMP + phosphate in the cytosol. 3, 5-Bisphosphate Nucleotidase (EC 3.1.3.7, 3.1.3.97), encoded by EC174750_RS01055. Rhea 10043; KEGG R00188; MetaNetX MNXR96321.
- 3,5-Cyclic nucleotide + H2O <-> Nucleoside 5-phosphate in the cytosol. 3,5-Cyclic-nucleotide 5-nucleotidohydrolase, encoded by EC174750_RS06925.
- ATP + Cytidine -> ADP + CMP + H+ in the cytosol. ATPcytidine 5-Phosphotransferase (EC 2.7.1.213, 2.7.1.48), encoded by EC174750_RS12315 or WP_001295424.1 or (EC174750_RS08270 or WP_000808392.1). Rhea 24677; KEGG R00513; MetaNetX MNXR97041.
- Cytidine + GTP -> CMP + GDP + H+ in the cytosol. cytidine kinase (GTP) (EC 2.7.1.213, 2.7.1.48), encoded by EC174750_RS12315 or WP_001295424.1 or (WP_000808392.1 or EC174750_RS08270). Rhea 28165; KEGG R00517; MetaNetX MNXR97042.
- ATP + CMP <-> ADP + CDP in the cytosol. Cytidylate Kinase (CMP) (EC 2.7.4.14, 2.7.4.25), encoded by EC174750_RS17660 or WP_000125016.1. Rhea 11603; KEGG R00512; MetaNetX MNXR97047.
- AMP + CTP <-> ADP + CDP in the cytosol. adenylate kinase (CTP), encoded by 1125634.3.982_17.peg.
- ATP + CDP <-> ADP + CTP in the cytosol. Nucleoside-Diphosphate Kinase (ATP:CDP) (EC 2.7.4.6), encoded by EC174750_RS09700 or WP_000963837.1. Rhea 25240; KEGG R00570; MetaNetX MNXR101936.
- CTP + H2O + H+ -> Ammonium + UTP in the cytosol. dCTP deaminase (EC 3.5.4.13), encoded by EC174750_RS12320 or WP_001234767.1. MetaNetX MNXR82167.
- ATP + Ammonium + UTP -> ADP + CTP + 2 H+ + phosphate in the cytosol. CTP Synthase (NH3) (EC 6.3.4.2), encoded by EC174750_RS08385 or (EC174750_RS06295 or WP_000207680.1). Rhea 16600; KEGG R00571; MetaNetX MNXR96944.
- CTP + Reduced thioredoxin -> dCTP + H2O + Oxidized thioredoxin in the cytosol. ribonucleoside-triphosphate reductase (CTP) (EC 1.17.4.2), encoded by EC174750_RS00945. KEGG R02022; MetaNetX MNXR104076.
- AMP + dCTP <-> ADP + dCDP in the cytosol. adenylate kinase (dCTP), encoded by 1125634.3.982_17.peg.
- ATP + dCMP <-> ADP + dCDP in the cytosol. Cytidylate Kinase (dCMP) (EC 2.7.4.13, 2.7.4.14, 2.7.4.25), encoded by EC174750_RS17660 or WP_000125016.1. Rhea 25097; KEGG R01665; MetaNetX MNXR97053.
- ATP + dCDP <-> ADP + dCTP in the cytosol. Nucleoside-Diphosphate Kinase (ATP:dCDP) (EC 2.7.4.6), encoded by EC174750_RS09700 or WP_000963837.1. Rhea 27681; KEGG R02326; MetaNetX MNXR101939.
- dCTP + H2O + H+ -> dUTP + Ammonium in the cytosol. dCTP deaminase (EC 3.5.4.13), encoded by EC174750_RS12320 or WP_001234767.1. Rhea 22683; KEGG R02325; MetaNetX MNXR97201.
- AMP + dUTP <-> ADP + dUDP in the cytosol. adenylate kinase (dUTP), encoded by 1125634.3.982_17.peg.
- ATP + dUDP <-> ADP + dUTP in the cytosol. Nucleoside-Diphosphate Kinase (ATP:dUDP) (EC 2.7.4.6), encoded by EC174750_RS09700 or WP_000963837.1. Rhea 28585; KEGG R02331; MetaNetX MNXR101938.
- ATP + dUMP <-> ADP + dUDP in the cytosol. ATP:dUMP Phosphotransferase (EC 3.2.1.18), encoded by EC174750_RS03830 or WP_001295237.1 or EC174750_RS01705. MetaNetX MNXR70065.
- Cytidine + UTP -> CMP + H+ + UDP in the cytosol. UTPcytidine 5-phosphotransferase (EC 2.7.1.48), encoded by EC174750_RS12315 or WP_001295424.1 or (WP_000808392.1 or EC174750_RS08270). MetaNetX MNXR73672.
- ATP + UDP <-> ADP + UTP in the cytosol. Nucleoside-Diphosphate Kinase (ATP:UDP) (EC 2.7.4.6), encoded by 1125634.3.3163_16.peg. Rhea 25101; KEGG R00156; MetaNetX MNXR101935.
- Reduced thioredoxin + UTP -> dUTP + H2O + Oxidized thioredoxin in the cytosol. ribonucleoside-triphosphate reductase (UTP) (EC 1.17.4.2), encoded by EC174750_RS00945. KEGG R02023; MetaNetX MNXR104079.
- AMP + UTP <-> ADP + UDP in the cytosol. Uridine triphosphate:AMP phosphotransferase (EC 2.7.4.10), encoded by 1125634.3.982_17.peg. MetaNetX MNXR73615.
- CDP + Reduced thioredoxin -> dCDP + H2O + Oxidized thioredoxin in the cytosol. Ribonucleoside-Diphosphate Reductase (CDP) (EC 1.17.4.1), encoded by EC174750_RS11380 or (EC174750_RS08890 and EC174750_RS08885 and EC174750_RS08895) or EC174750_RS11385. KEGG R02024; MetaNetX MNXR104064.
- ATP + dGMP <-> ADP + dGDP in the cytosol. Deoxyguanylate Kinase (dGMP:ATP) (EC 2.7.4.12, 2.7.4.13, 2.7.4.8), encoded by (WP_001295237.1 or EC174750_RS03830 or EC174750_RS01705) or (WP_001295237.1 or EC174750_RS03830 or EC174750_RS01705). Rhea 12700; KEGG R02090; MetaNetX MNXR97320.
- AMP + dGTP <-> ADP + dGDP in the cytosol. adenylate kinase (dGTP), encoded by 1125634.3.982_17.peg.
- ATP + dGDP <-> ADP + dGTP in the cytosol. Nucleoside-Diphosphate Kinase (ATP:dGDP) (EC 2.7.4.6), encoded by EC174750_RS09700 or WP_000963837.1. Rhea 27693; KEGG R01857; MetaNetX MNXR96118.
- ATP + Deoxyuridine -> ADP + dUMP + H+ in the cytosol. Deoxyuridine Kinase (ATP:Deoxyuridine) (EC 2.7.1.145, 2.7.1.21), encoded by (WP_000068079.1 or EC174750_RS16180) or WP_001173673.1. Rhea 28209; KEGG R02099; MetaNetX MNXR97817.
- dUMP + 5,10-Methylenetetrahydrofolate -> 7,8-Dihydrofolate + dTMP in the cytosol. Thymidylate Synthase (EC 2.1.1.45), encoded by 1125634.3.3492_20.peg. KEGG R02101; MetaNetX MNXR104889.
- ATP + dTMP -> ADP + dTDP in the cytosol. DTMP Kinase (EC 2.7.4.12, 2.7.4.13, 2.7.4.9), encoded by WP_001257000.1 or EC174750_RS16745. Rhea 13520; KEGG R02094; MetaNetX MNXR97804.
- AMP + dTTP <-> ADP + dTDP in the cytosol. adenylate kinase (dTTP), encoded by 1125634.3.982_17.peg.
- ATP + dTDP <-> ADP + dTTP in the cytosol. Nucleoside-Diphosphate Kinase (ATP:dTDP) (EC 2.7.4.6), encoded by EC174750_RS09700 or WP_000963837.1. Rhea 27685; KEGG R02093; MetaNetX MNXR101937.
- Deoxyuridine + phosphate <-> 2-Deoxy-D-ribose 1-phosphate + uracil in the cytosol. Deoxyuridine Phosphorylase (EC 2.4.2.1, 2.4.2.2, 2.4.2.3, 2.4.2.4), encoded by EC174750_RS00165 or (WP_000224877.1 or WP_004017300.1). Rhea 22827; KEGG R02484; MetaNetX MNXR97818.
- Guanosine 3-diphosphate 5-triphosphate + H2O -> H+ + phosphate + Guanosine 3,5-bis(diphosphate) in the cytosol. guanosine-5-triphosphate,3-diphosphate diphosphatase (EC 3.6.1.40), encoded by EC174750_RS03225 or WP_000535976.1. MetaNetX MNXR69191.
- H2O + Guanosine 3,5-bis(diphosphate) -> GDP + Diphosphate in the cytosol. guanosine-3,5-bis(diphosphate) 3-diphosphatase (EC 3.1.7.2), encoded by EC174750_RS03820 or EC174750_RS08365. MetaNetX MNXR69771.
- H2O + Inosine -> Hypoxanthine + D-ribose in the cytosol. Inosine hydrolase (EC 3.2.2.8), encoded by (EC174750_RS21720 or EC174750_RS11715) or WP_001114529.1. MetaNetX MNXR69281.
- ATP + GDP <-> ADP + GTP in the cytosol. Nucleoside-Diphosphate Kinase (ATP:GDP) (EC 2.7.4.6), encoded by EC174750_RS09700 or WP_000963837.1. Rhea 27689; KEGG R00330; MetaNetX MNXR96119.
- ATP + dIDP <-> ADP + dITP(4-) in the cytosol. Nucleoside-Diphosphate Kinase (ATP:DIDP) (EC 2.7.4.6), encoded by WP_000963837.1. Rhea 30942; KEGG R03530; MetaNetX MNXR101934.
- ATP + Nucleoside phosphate <-> ADP + Nucleoside diphosphate in the cytosol. ATP:nucleoside-phosphate phosphotransferase, encoded by EC174750_RS03830 or WP_001295237.1 or EC174750_RS01705.
- dAMP(2-) + H2O -> 2-deoxyadenosine + phosphate in the cytosol. 5-Nucleotidase (dAMP) (EC 3.1.3.5, 3.1.3.89), encoded by EC174750_RS19735. Rhea 29374; KEGG R02088; MetaNetX MNXR102036.
- 2-deoxyadenosine + H2O + H+ -> Deoxyinosine + Ammonium in the cytosol. Deoxyadenosine Deaminase (EC 3.5.4.4), encoded by WP_004016153.1 or EC174750_RS14520. Rhea 28193; KEGG R02556; MetaNetX MNXR97076.
- AMP + H2O -> Adenosine + phosphate in the cytosol. 5-Nucleotidase (AMP) (EC 3.1.3.5), encoded by EC174750_RS19735. Rhea 29378; KEGG R00183; MetaNetX MNXR102037.
- Adenosine + ATP -> ADP + AMP + H+ in the cytosol. Adenosine Kinase (EC 2.7.1.20, 2.7.1.74), encoded by EC174750_RS21370 or WP_001269520.1. Rhea 20827; KEGG R00185; MetaNetX MNXR95456.
- dGMP + H2O -> Deoxyguanosine + phosphate in the cytosol. 5-Nucleotidase (dGMP) (EC 3.1.3.5, 3.1.3.89), encoded by EC174750_RS19735. Rhea 29382; KEGG R01968; MetaNetX MNXR102038.
- 3,5-cyclic GMP(1-) + H2O -> GMP + H+ in the cytosol. 3, 5-Cyclic-Nucleotide Phosphodiesterase (EC 3.1.4.17, 3.1.4.35), encoded by EC174750_RS06925. Rhea 16960; KEGG R01234; MetaNetX MNXR100078.
- ATP + GMP <-> ADP + GDP in the cytosol. Guanylate Kinase (GMP:ATP) (EC 2.7.4.8), encoded by (EC174750_RS03830 or WP_001295237.1 or EC174750_RS01705) or (EC174750_RS01705 or EC174750_RS03830 or WP_001295237.1). Rhea 20783; KEGG R00332; MetaNetX MNXR100144.
- dATP + GMP <-> dADP + GDP in the cytosol. guanylate kinase (GMPdATP) (EC 2.7.4.8), encoded by WP_001295237.1 or EC174750_RS03830 or EC174750_RS01705. MetaNetX MNXR69139.
- AMP + dATP <-> ADP + dADP in the cytosol. adenylate kinase (dATP), encoded by 1125634.3.982_17.peg.
- ATP + dADP <-> ADP + dATP in the cytosol. Nucleoside-Diphosphate Kinase (ATP:dADP) (EC 2.7.4.6), encoded by EC174750_RS09700 or WP_000963837.1. Rhea 27677; KEGG R01137; MetaNetX MNXR101940.
- ATP + dAMP(2-) <-> ADP + dADP in the cytosol. ATP:AMP Phosphotransferase Ec:2.7.4.11, encoded by WP_001220233.1 or EC174750_RS19765. MetaNetX MNXR68634.
- GMP + 2 H+ + NADPH -> IMP + NADP+ + Ammonium in the cytosol. GMP Reductase (EC 1.7.1.7), encoded by 1125634.3.624.peg. Rhea 17188; KEGG R01134; MetaNetX MNXR100382.
- L-aspartate + GTP + IMP -> N6-(1,2-Dicarboxyethyl)-AMP + GDP + 2 H+ + phosphate in the cytosol. Adenylosuccinate Synthase (EC 6.3.4.4), encoded by 1125634.3.4985.peg. Rhea 15756; KEGG R01135; MetaNetX MNXR95495.
- H2O + IMP + NAD+ -> H+ + NADH + Xanthosine 5-phosphate in the cytosol. IMP Dehydrogenase (EC 1.1.1.205), encoded by 1125634.3.3152_19.peg. Rhea 11711; KEGG R01130; MetaNetX MNXR100830.
- ATP + L-glutamine + H2O + Xanthosine 5-phosphate -> AMP + L-glutamate + GMP + 2 H+ + Diphosphate in the cytosol. GMP Synthase (EC 6.3.5.2), encoded by 1125634.3.3153_17.peg. Rhea 11683; KEGG R01231; MetaNetX MNXR100384.
- GMP + H2O -> Guanosine + phosphate in the cytosol. 5-Nucleotidase (GMP) (EC 3.1.3.5), encoded by EC174750_RS19735. Rhea 27717; KEGG R01227; MetaNetX MNXR100381.
- Guanosine + H2O -> Guanine + D-ribose in the cytosol. Guanosine ribohydrolase (EC 3.2.2.1), encoded by EC174750_RS21720 or EC174750_RS11715. MetaNetX MNXR69180.
- ATP + Guanosine -> ADP + GMP + H+ in the cytosol. guanosine kinase (EC 2.7.1.73), encoded by EC174750_RS19750. MetaNetX MNXR2817.
- Guanosine + H2O + H+ <-> Ammonium + xanthosine in the cytosol. Guanosine Aminohydrolase (EC 3.5.4.15), encoded by EC174750_RS12495 or EC174750_RS22240. KEGG R02145; MetaNetX MNXR105466.
- H2O + xanthosine -> D-ribose + Xanthine in the cytosol. Xanthosine hydrolase (EC 3.2.2.8), encoded by EC174750_RS21720 or EC174750_RS11715. MetaNetX MNXR70077.
- H2O + Xanthosine 5-phosphate -> phosphate + xanthosine in the cytosol. 5-Nucleotidase (XMP) (EC 3.1.3.5), encoded by EC174750_RS19735. Rhea 28533; KEGG R02719; MetaNetX MNXR102029.
- ADP + Reduced thioredoxin -> dADP + H2O + Oxidized thioredoxin in the cytosol. Ribonucleoside-Diphosphate Reductase (ADP) (EC 1.17.4.1), encoded by EC174750_RS11380 or (EC174750_RS08885 and EC174750_RS08895 and EC174750_RS08890) or EC174750_RS11385. KEGG R02017; MetaNetX MNXR104060.
- GDP + Reduced thioredoxin -> dGDP + H2O + Oxidized thioredoxin in the cytosol. Ribonucleoside-Diphosphate Reductase (GDP) (EC 1.17.4.1), encoded by EC174750_RS11380 or (EC174750_RS08890 and EC174750_RS08895 and EC174750_RS08885) or EC174750_RS11385. KEGG R02019; MetaNetX MNXR104062.
- Reduced thioredoxin + UDP -> dUDP + H2O + Oxidized thioredoxin in the cytosol. Ribonucleoside-Diphosphate Reductase (UDP) (EC 1.17.4.1), encoded by EC174750_RS11380 or (EC174750_RS08895 and EC174750_RS08885 and EC174750_RS08890) or EC174750_RS11385. KEGG R02018; MetaNetX MNXR104066.
- ATP + Reduced thioredoxin -> dATP + H2O + Oxidized thioredoxin in the cytosol. ribonucleoside-triphosphate reductase (ATP) (EC 1.17.4.2), encoded by EC174750_RS00945. KEGG R02014; MetaNetX MNXR104070.
- GTP + Reduced thioredoxin -> dGTP + H2O + Oxidized thioredoxin in the cytosol. ribonucleoside-triphosphate reductase (GTP) (EC 1.17.4.2), encoded by EC174750_RS00945. KEGG R02020; MetaNetX MNXR104073.
- ATP + H+ + sulfate -> 5-adenylyl sulfate(2-) + Diphosphate in the cytosol. Sulfate Adenylyltransferase (EC 2.7.7.4), encoded by 1125634.3.3414_9.peg or 1125634.3.3415_10.peg. KEGG R00529; MetaNetX MNXR104240.
- 5-adenylyl sulfate(2-) + ATP -> ADP + H+ + Phosphoadenosine phosphosulfate in the cytosol. Adenylyl-Sulfate Kinase (EC 2.7.1.25), encoded by 1125634.3.3413.peg. Rhea 24155; KEGG R00509; MetaNetX MNXR95159.
- ATP + Thymidine -> ADP + dTMP + H+ in the cytosol. Thymidine Kinase (ATP:Thymidine) (EC 2.7.1.145, 2.7.1.21), encoded by (WP_000068079.1 or EC174750_RS16180) or WP_001173673.1. KEGG R01567; MetaNetX MNXR104885.
- ATP + UMP <-> ADP + UDP in the cytosol. UMP Kinase (EC 2.7.4.14, 2.7.4.22, 2.7.4.4), encoded by (WP_001220233.1 or EC174750_RS19765) or (EC174750_RS01705 or WP_001295237.1 or EC174750_RS03830). KEGG R00158; MetaNetX MNXR105118.
- Cytidine + ITP(3-) -> CMP + H+ + IDP(3-) in the cytosol. ITPcytidine 5-phosphotransferase (EC 2.7.4.14), encoded by (WP_000125016.1 or EC174750_RS17660) or (WP_000808392.1 or EC174750_RS08270). MetaNetX MNXR73711.
- ATP + IDP(3-) <-> ADP + ITP(3-) in the cytosol. Nucleoside-Diphosphate Kinase (ATP:IDP) (EC 2.7.4.6), encoded by EC174750_RS09700 or WP_000963837.1. Rhea 30350; KEGG R00722; MetaNetX MNXR101941.